HepG2model_modified (SysBioChalmers/EnzymeConstrained_humanModels): genome-scale metabolic model of an organism or community that the file does not name
File HepG2model_modified.mat in the GitHub repository SysBioChalmers/EnzymeConstrained_humanModels.
Automatically generated model for RNA - Hep-G2

The model has 5657 reactions, 4186 metabolites and 2273 genes. Metabolites by compartment: cytosol 1701, mitochondria 647, endoplasmic reticulum 508, extracellular 358, peroxisome 336, lysosome 322, Golgi apparatus 216, nucleus 98.

Subsystems (reactions, genes):
- Transport, extracellular: 1062, 152
- Exchange reactions: 264, 0
- Transport, mitochondrial: 208, 62
- Leukotriene metabolism: 153, 135
- Carnitine shuttle (endoplasmic reticular): 127, 4
- Formation and hydrolysis of cholesterol esters: 126, 4
- Carnitine shuttle (mitochondrial): 110, 5
- Nucleotide metabolism: 106, 124
- Bile acid biosynthesis: 104, 64
- Phenylalanine, tyrosine and tryptophan biosynthesis: 84, 65
- Purine metabolism: 82, 83
- Arginine and proline metabolism: 78, 43
- Arachidonic acid metabolism: 77, 64
- Glycerolipid metabolism: 75, 40
- Keratan sulfate degradation: 75, 13
- Sphingolipid metabolism: 74, 88
- Inositol phosphate metabolism: 70, 77
- Transport, lysosomal: 69, 14
- N-glycan metabolism: 68, 64
- Fatty acid activation (cytosolic): 67, 10
- Metabolism of xenobiotics by cytochrome P450: 67, 50
- Glycerophospholipid metabolism: 66, 71
- Folate metabolism: 62, 22
- Acyl-CoA hydrolysis: 61, 5
- Omega-3 fatty acid metabolism: 60, 39
- Beta oxidation of even-chain fatty acids (mitochondrial): 59, 11
- Keratan sulfate biosynthesis: 59, 19
- Omega-6 fatty acid metabolism: 58, 34
- Transport, endoplasmic reticular: 57, 17
- Pyrimidine metabolism: 56, 57
- Carnitine shuttle (cytosolic): 56, 2
- Fatty acid activation (endoplasmic reticular): 55, 7
- Retinol metabolism: 54, 40
- Transport, peroxisomal: 52, 19
- Estrogen metabolism: 51, 34
- Beta oxidation of even-chain fatty acids (peroxisomal): 48, 6
- Glycine, serine and threonine metabolism: 47, 36
- Steroid metabolism: 42, 45
- Valine, leucine, and isoleucine metabolism: 40, 36
- Tricarboxylic acid cycle and glyoxylate/dicarboxylate metabolism: 39, 43
- Chondroitin sulfate degradation: 39, 13
- Beta oxidation of unsaturated fatty acids (n-9) (peroxisomal): 38, 8
- Chondroitin / heparan sulfate biosynthesis: 38, 25
- Glycolysis / Gluconeogenesis: 37, 54
- Beta oxidation of odd-chain fatty acids (mitochondrial): 37, 10
- Vitamin E metabolism: 37, 34
- Alanine, aspartate and glutamate metabolism: 33, 29
- Fatty acid biosynthesis (unsaturated): 32, 11
- Lysine metabolism: 30, 50
- Fatty acid biosynthesis (even-chain): 30, 6
- Fatty acid biosynthesis (odd-chain): 29, 1
- Glycosylphosphatidylinositol (GPI)-anchor biosynthesis: 29, 23
- Heparan sulfate degradation: 29, 12
- Pyruvate metabolism: 27, 31
- Cysteine and methionine metabolism: 27, 31
- Cholesterol biosynthesis 1 (Bloch pathway): 27, 18
- Amino sugar and nucleotide sugar metabolism: 26, 23
- Transport, nuclear: 26, 65
- Bile acid recycling: 26, 8
- Beta oxidation of unsaturated fatty acids (n-7) (mitochondrial): 25, 18
- Biopterin metabolism: 25, 7
- Glycosphingolipid biosynthesis-ganglio series: 24, 18
- Transport, Golgi apparatus: 24, 16
- Pentose phosphate pathway: 22, 21
- Beta oxidation of poly-unsaturated fatty acids (mitochondrial): 22, 10
- Nicotinate and nicotinamide metabolism: 22, 28
- Vitamin D metabolism: 22, 4
- Pool reactions: 22, 14
- Starch and sucrose metabolism: 21, 19
- Beta oxidation of unsaturated fatty acids (n-9) (mitochondrial): 21, 12
- Aminoacyl-tRNA biosynthesis: 20, 38
- Fatty acid elongation (even-chain): 20, 11
- Acylglycerides metabolism: 20, 23
- Beta oxidation of phytanic acid (peroxisomal): 19, 16
- Beta oxidation of di-unsaturated fatty acids (n-6) (peroxisomal): 19, 10
- Beta oxidation of di-unsaturated fatty acids (n-6) (mitochondrial): 19, 14
- prostaglandin biosynthesis: 18, 24
- Pantothenate and CoA biosynthesis: 18, 13
- Glutathione metabolism: 17, 28
- Glycosphingolipid biosynthesis-lacto and neolacto series: 17, 13
- Blood group biosynthesis: 17, 11
- Histidine metabolism: 16, 39
- Linoleate metabolism: 16, 23
- Terpenoid backbone biosynthesis: 16, 13
- Androgen metabolism: 16, 15
- Cholesterol biosynthesis 3  (Kandustch-Russell pathway): 16, 9
- Artificial: 16, 0
- Galactose metabolism: 15, 20
- Glycosphingolipid metabolism: 15, 49
- Other amino acid: 14, 18
- Propanoate metabolism: 13, 32
- Beta oxidation of branched-chain fatty acids (mitochondrial): 13, 8
- Porphyrin metabolism: 13, 13
- Fructose and mannose metabolism: 12, 21
- Tyrosine metabolism: 12, 15
- Fatty acid elongation (odd-chain): 12, 11
- Fatty acid desaturation (even-chain): 12, 4
- Vitamin B6 metabolism: 11, 7
- Cholesterol metabolism: 10, 10
- Pentose and glucuronate interconversions: 9, 11
- Tryptophan metabolism: 9, 15
- beta-Alanine metabolism: 9, 11
- O-glycan metabolism: 9, 15
- Oxidative phosphorylation: 9, 225
- Fatty acid transfer reactions: 9, 7
- Biotin metabolism: 9, 4
- Protein degradation: 8, 12
- Ether lipid metabolism: 8, 24
- Isolated: 8, 348
- Sulfur metabolism: 7, 7
- ROS detoxification: 7, 3
- Carnitine shuttle (peroxisomal): 7, 6
- Miscellaneous: 7, 14
- Butanoate metabolism: 6, 14
- Protein assembly: 6, 1
- Glycosphingolipid biosynthesis-globo series: 6, 9
- Serotonin and melatonin biosynthesis: 6, 12
- Transport, lysosome to ER: 6, 0
- Lipoic acid metabolism: 5, 3
- Eicosanoid metabolism: 5, 7
- Riboflavin metabolism: 5, 9
- C5-branched dibasic acid metabolism: 4, 3
- Cholesterol biosynthesis 2: 4, 3
- Thiamine metabolism: 4, 3
- Fructose and Mannose metabolism: 3, 9
- Protein modification: 3, 121
- Glucocorticoid biosynthesis: 3, 3
- Vitamin B12 metabolism: 3, 2
- Fatty acid desaturation (odd-chain): 2, 1
- Nitrogen metabolism: 1, 6
- Ascorbate and aldarate metabolism: 1, 2
- Transport, Golgi to lysosome: 1, 0
- Artificial reactions: 1, 0